One subsystem of SRR9274678.asm1 (Gibbons-Lab/2021_microbiome_course_data), a genome-scale metabolic model of an organism or community that the file does not name: 3 reactions and 1 gene.
The model file names no subsystems; reactions are grouped by the subsystem or pathway that their identifiers have in BiGG, VMH, KEGG or MetaCyc, so a group may be only a fragment of its pathway.

1. Alpha-D-Glucose 1-epimerase
   D-Glucose <-> Beta-D-Glucose  (cytosol)

2. ATP D-glucose 6-phosphotransferase
   ATP + Beta-D-Glucose -> ADP + Beta D glucose 6 phosphate + H+  (cytosol)
   Genes: k141_63_127

3. Hexokinase (D-glucose:ATP)
   ATP + D-Glucose -> ADP + D-Glucose 6-phosphate + H+  (cytosol)
   Genes: k141_63_127

Subsystem: Carbohydrate Metabolism